AGORA2 Escherichia coli KTE6, a genome-scale metabolic model of Escherichia coli KTE6: subsystems with one or two reactions

Zeatin biosynthesis
- ATP + Dimethylallyl diphosphate + H+ ⇌ Isopentenyladenosine-5-triphosphate + Diphosphate in the cytosol. 2-Isopentenyl-diphosphate:ATP delta2-isopentenyltransferase, encoded by WP_000764749.1 or WCG_RS20480.
- ADP + Dimethylallyl diphosphate + H+ ⇌ Isopnetenyladenosine-5-diphosphate + Diphosphate in the cytosol. 2-Isopentenyl-diphosphate:ADP delta2-isopentenyltransferase, encoded by WCG_RS20480 or WP_000764749.1.

Toluene degradation
- (Hydroxymethylphenyl)succinyl-CoA + NAD+ ⇌ Benzoylsuccinyl-CoA + H+ + NADH in the cytosol. (3S)-3-Hydroxyacyl-CoA:NAD+ oxidoreductase, encoded by WCG_RS01305 or WCG_RS16805.
- 4-Methylmuconolactone ⇌ 3-Methylmuconolactone in the cytosol. 4-Carboxymethyl-4-methylbut-2-en-1,4-olide methylmutase, encoded by WP_001295318.1.

Carbon fixation pathways in prokaryotes
- 3-hydroxypropanoyl-CoA(4-) ⇌ H2O + acryloyl-CoA(4-) in the cytosol. 3-Hydroxypropionyl-CoA hydro-lyase, encoded by (WCG_RS16805 or WCG_RS01305 or WP_001059067.1) or (WP_001069461.1 or WCG_RS04440).

Glycine, serine and threonine metabolism
- 2-Aminobut-2-enoate + H2O ⇌ 2-Oxobutanoate + Ammonium in the cytosol. 2-Aminobut-2-enoate aminohydrolase (spontaneous), encoded by WCG_RS03820.

Ether lipid metabolism
- Acyl coenzyme A + 1-Alkenylglycerophosphocholine ⇌ Choline plasmalogen + CoA + H+ in the cytosol. Acyl-CoA:1-O-alk-1-enyl-glycero-3-phosphocholine 2-O-acyltransferase, encoded by WP_001213854.1.

Atrazine degradation
- Biuret + H2O ⇌ Allophanate + Ammonium in the cytosol. biuret amidohydrolase, encoded by WP_000114984.1 or WCG_RS19950.
- Biuret + H2O + H+ ⇌ CO2 + Ammonium + Urea in the cytosol. Biuret amidohydrolase, encoded by WP_000114984.1 or WCG_RS19950.

Transport, extracellular
- Benzamide [extracellular space] ⇌ Benzamide [periplasm]. Benzamide diffusion extracellular to periplasm, no gene assigned.

C5-branched dibasic acid metabolism
- (3S)-Citryl-CoA ⇌ Acetyl-CoA + H+ + Oxaloacetate in the cytosol. (3S)-citryl-CoA oxaloacetate-lyase (acetyl-CoA-forming), encoded by WCG_RS08115 or WP_000478684.1.

Oxidative phosphorylation
- 2 Ferrocytochrome C + Hydrogen peroxide + 2 H+ → 2 Ferricytochrome c + 2 H2O in the cytosol. Cytochrome c peroxidase (EC 1.11.1.5), encoded by WP_000784836.1.
- H2O + Diphosphate → H+ + 2 phosphate in the cytosol. Inorganic Diphosphatase (EC 3.6.1.1), encoded by (WP_000055072.1 or WCG_RS14730) or WP_001576348.1.

Steroid metabolism
- 25(S)-trihydroxycoprostanoyl-CoA + NAD+ ⇌ 3a,7a-Dihydroxy-5b-24-oxocholestanoyl-CoA + H+ + NADH in the cytosol. 3alpha,7alpha,24-trihydroxy-5beta-cholestanoyl-CoA oxidoreductase (NAD), encoded by WCG_RS16805 or WCG_RS01305.
- 11-deoxycorticosterone ⇌ 20-Hydroxy-3-oxopregn-4-en-21-al in the cytosol. 11-Deoxycorticosterone ketol-isomerase, encoded by WCG_RS22910 or WP_000724161.1.

Biosynthesis of siderophore group nonribosomal peptides
- H2O + Isochorismate → 2,3-Dihydro-2,3-dihydroxybenzoate + Pyruvate in the cytosol. isochorismatase (EC 3.3.2.1), encoded by WCG_RS11040 or (WP_000997105.1 or WCG_RS16915).
- 2,3-Dihydro-2,3-dihydroxybenzoate + NAD+ ⇌ 2,3-Dihydroxybenzoate + H+ + NADH in the cytosol. 2,3-dihydro-2,3-dihydroxybenzoate dehydrogenase (EC 1.3.1.28), encoded by WCG_RS11035.

Nicotine degradation
- 2,3-Dimethylmalate ⇌ Propionate + Pyruvate in the cytosol. 2,3-Dimethylmalate pyruvate-lyase, encoded by WP_000639996.1.

Diterpenoid biosynthesis
- 2-Oxoglutarate + Gibberellin A9 + O2 ⇌ CO2 + Gibberellin A4 + Succinate in the cytosol. (Gibberellin-9),2-oxoglutarate:oxygen oxidoreductase (3beta-hydroxylating), encoded by WP_000004069.1.
- 2-Oxoglutarate + Gibberellin 20 + O2 → CO2 + Gibberellin 1 + Succinate in the cytosol. (Gibberellin-20),2-oxoglutarate:oxygen oxidoreductase (3beta-hydroxylating), encoded by WP_000004069.1.

Heparan sulfate degradation
- H2O + Lactulose → D-Fructose + D-Galactose in the cytosol. B-galactosidase (Lactulose), encoded by 1169327.3.2592_12.peg.

tRNA Charging
- L-Glutamyl-tRNA(Glu) + H+ + NADPH → L-Glutamate 1-semialdehyde + NADP+ + tRNA (Glu) in the cytosol. glutamyl-tRNA reductase (EC 1.2.1.70), encoded by WCG_RS06950 or WP_001296006.1.
- ATP + L-glutamate + tRNA (Glu) → AMP + L-Glutamyl-tRNA(Glu) + Diphosphate in the cytosol. Glutamyl-tRNA synthetase (EC 6.1.1.17), encoded by WCG_RS01045.

Glycosphingolipid metabolism
- gibberellin A1(1-) + H2O → GA2 + D-Galactose in the cytosol. Beta-Galactosidase (EC 3.2.1.23), encoded by WP_001531439.1 or WCG_RS12120.

Arachidonic acid metabolism
- 5(S)-HPETE(1-) + 2 Reduced glutathione → 5(S)-HETE + Oxidized glutathione + H2O in the cytosol. Glutathione Peroxidase (EC 1.11.1.9), encoded by WP_001154187.1 or WCG_RS05085.

Bile acid synthesis
- 3a,7a-Dihydroxy-5b-24-oxocholestanoyl-CoA + CoA → chenodeoxycholoyl coenzyme a + Propanoyl-CoA in the cytosol. Propanoyl Coenzyme A C-Acyltransferase cytosolic, encoded by WP_001295812.1 or WCG_RS12130.
- NAD+ + 5beta-cholestane-3alpha,7alpha,26-triol ⇌ H+ + NADH + 3alpha,7alpha-dihydroxy-5beta-cholestan-26-al in the cytosol. Alcohol Dehydrogenase Bile Acid Biosynthesis, encoded by WCG_RS06775 or WP_000645210.1 or WCG_RS16660 or WCG_RS10635 or WP_001058802.1 or WCG_RS05965 or WP_001531240.1 or WCG_RS18415 or WCG_RS14555 or WCG_RS12180 or WP_000737372.1 or WP_000646085.1 or WP_000234742.1.

Histone phosphorylation
- Protein serine ⇌ [Protein]-D-serine in the cytosol. [Protein]-L-serine epimerase, encoded by WCG_RS16200 or WP_001312258.1.
- ATP + Protein histidine → ADP + H+ + Protein N-pros-phosphohistidine in the cytosol. ATP:protein-L-histidine N(pi)-phosphotransferase, encoded by WCG_RS01520 or WCG_RS20755 or WP_000095707.1.

Limonene and pinene degradation
- cis-2-Methyl-5-isopropylhexa-2,5-dienal + H2O + NAD+ ⇌ cis-2-Methyl-5-isopropylhexa-2,5-dienoic acid + 2 H+ + NADH in the cytosol. cis-2-Methyl-5-isopropylhexa-2,5-dienal dehydrogenase, encoded by WP_001289165.1 or WP_000799949.1 or WCG_RS19235.
- H2O + NAD+ + trans-2-Methyl-5-isopropylhexa-2,5-dienal ⇌ 2 H+ + NADH + trans-2-Methyl-5-isopropylhexa-2,5-dienoic acid in the cytosol. trans-2-Methyl-5-isopropylhexa-2,5-dienal dehydrogenase, encoded by WCG_RS19235 or WP_001289165.1 or WP_000799949.1.

Naphthalene degradation
- 2-Methylnaphthalene + Fumarate → Naphthyl-2-methyl-succinic acid in the cytosol. Spore photoproduct lyase (EC 4.1.99.-), encoded by WP_001076989.1.
- Naphthyl-2-methyl-succinic acid + Succinyl-CoA ⇌ Naphthyl-2-methyl-succinyl-CoA + Succinate in the cytosol. Acetyl-CoA:acetoacetyl-CoA transferase, alpha subunit (EC 2.8.3.8) (EC 2.8.3.-), encoded by (WCG_RS01885 or WCG_RS15745 or WCG_RS05165) and (WCG_RS01880 or WCG_RS05165 or WCG_RS15745).

D-Arginine and D-ornithine metabolism
- Ornithine ⇌ D-ornithinium(1+) in the cytosol. Ornithine racemase, encoded by WCG_RS16805 or WCG_RS01305.

Cyanoamino acid metabolism
- (Z)-Phenylacetaldehyde oxime ⇌ Benzyl cyanide + H2O in the cytosol. (Z)-phenylacetaldehyde-oxime hydro-lyase, encoded by WCG_RS07195 or WCG_RS15730 or WP_001147314.1 or WP_000197847.1.

CoA catabolism
- H2O + pantetheine → cysteaminium + (R)-Pantothenate in the cytosol. (R)-Pantetheine Amidohydrolase (EC 3.5.1.92), encoded by WCG_RS04935 or WP_000368514.1.
- N-[(R)-pantothenoyl]-L-cysteinate + ATP ⇌ N-((R)-4-Phosphopantothenoyl)-L-cysteine + ADP + H+ in the cytosol. ATP:Pantothenate 4-Phosphotransferase (EC 2.7.1.33), encoded by WCG_RS16160.

Lipoate metabolism
- ATP + Lipoate ⇌ lipoyl-AMP(1-) + Diphosphate in the cytosol. RE1944 (EC 2.3.1.65), encoded by WCG_RS13965 or WCG_RS13960.

Isoquinoline alkaloid biosynthesis
- 1,2-Dehydroreticulinium + NADPH ⇌ NADP+ + (R)-Reticuline in the cytosol. (R)-reticuline:NADP+ oxidoreductase, encoded by WCG_RS18850.
- S-Adenosyl-L-methionine + Phospholipid olefinic fatty acid ⇌ S-Adenosyl-L-homocysteine + H+ + Phospholipid methylene fatty acid in the cytosol. S-Adenosyl-L-methionine:unsaturated-phospholipid methyltransferase, encoded by WCG_RS16860 or WCG_RS10480 or WP_000265973.1.

Carbon fixation in photosynthetic organisms
- H2O + Sedoheptulose 1,7-bisphosphate → phosphate + Sedoheptulose 7-phosphate in the cytosol. Sedoheptulose 1,7-bisphosphate 1-phosphohydrolase, encoded by WCG_RS02840.

Selenoamino acid metabolism
- H2O + Se-Adenosylselenohomocysteine → Adenosine + Selenohomocysteine in the cytosol. Se-Adenosylselenohomocysteine Hydrolase (EC 3.3.1.1), encoded by WP_000997105.1 or WCG_RS16915.
- ATP + H2O + Selenide → AMP + phosphate + Selenophosphate in the cytosol. Selenophosphate Synthase (EC 2.7.9.3), encoded by WCG_RS04840 or (WP_000371926.1 or WP_001296117.1).